iSBO_1134 (pascalaldo/bigg_models_data): genome-scale metabolic model of an organism or community that the file does not name
File iSBO_1134.xml in the GitHub repository pascalaldo/bigg_models_data.

The model has 2593 reactions, 1910 metabolites and 1133 genes. Metabolites by compartment: cytosol 1058, periplasm 467, extracellular space 385.
The model file names no subsystems; reactions are grouped by the subsystem or pathway that their identifiers have in BiGG, VMH, KEGG or MetaCyc, so a group may be only a fragment of its pathway.

Subsystems (reactions, genes):
- Transport, Inner Membrane: 299, 184
- Transport, Outer Membrane Porin: 287, 5
- Glycerophospholipid metabolism: 248, 25
- Exchange and demand reactions: 220, 0
- Cofactor and Prosthetic Group Biosynthesis: 216, 170
- Exchange/demand reaction: 173, 0
- Alternate Carbon Metabolism: 146, 121
- Nucleotide Salvage Pathway: 134, 74
- Cell Envelope Biosynthesis: 134, 53
- Inorganic Ion Transport and Metabolism: 113, 63
- Lipopolysaccharide Biosynthesis / Recycling: 68, 50
- Membrane Lipid Metabolism: 46, 13
- Murein Recycling: 38, 29
- Arginine and proline metabolism: 37, 35
- Oxidative Phosphorylation: 36, 60
- Transport, Outer Membrane: 29, 14
- Purine and Pyrimidine Biosynthesis: 25, 22
- Transport: 23, 24
- tRNA charging: 22, 23
- Glycolysis / Gluconeogenesis: 21, 30
- Tyrosine, Tryptophan, and Phenylalanine Metabolism: 20, 21
- Valine, leucine, and isoleucine metabolism: 17, 16
- Reactions with no subsystem: 16, 19
- Threonine and Lysine Metabolism: 16, 16
- Murein Biosynthesis: 15, 8
- Citric Acid Cycle: 14, 20
- Cysteine Metabolism: 14, 22
- Methionine Metabolism: 14, 14
- Glycine and Serine Metabolism: 14, 13
- Pentose phosphate pathway: 12, 11
- Histidine metabolism: 10, 9
- Nitrogen metabolism: 10, 15
- Methylglyoxal Metabolism: 9, 8
- Pyruvate metabolism: 9, 18
- Alanine and Aspartate Metabolism: 9, 11
- Folate Metabolism: 9, 10
- 4 hydroxyphenylacetate catabolism: 8, 8
- Anaplerotic Reactions: 7, 8
- Transport, periplasmatic: 6, 0
- Glutamate metabolism: 6, 9
- Aromatic Acid Breakdown: 5, 9
- Glyoxylate Metabolism: 4, 4
- penicillin breakdown: 3, 5
- Biomass and maintenance functions: 2, 2
- ROS Detoxification: 2, 3
- Respiration: 2, 1
- Glycine, serine, alanine, and threonine metabolism: 2, 2
- Tyrosine metabolism: 2, 2
- Lysine metabolism: 2, 2
- Alternate Carbon: 1, 0
- Sulfite metabolism: 1, 1
- Iron uptake and metabolism: 1, 3
- Glutathione metabolism: 1, 1
- Butanoate metabolism: 1, 1
- Ubiquinone and other terpenoid-quinone biosynthesis: 1, 1
- Selenoamino acid metabolism: 1, 1
- Sulfur metabolism: 1, 2
- Cofactor and Prosthetic Group Metabolism: 1, 4
- Nucleotides and nucleic acids: 1, 0
- Translation: 1, 1
- Purine synthesis: 1, 1
- Tryptophan metabolism: 1, 1
- Transport, extracellular: 1, 0
- Benzoate degradation: 1, 1
- Pyrimidine metabolism: 1, 1
- Other Amino Acid Metabolism: 1, 2
- Phenylalanine metabolism: 1, 1
- Fructose and mannose metabolism: 1, 1

Biomass reaction E. coli biomass objective function (iJO1366) - WT - with 53.95 GAM estimate: 0.000223 10-Formyltetrahydrofolate [cytosol] + 0.000223 2-Demethylmenaquinol 8 [cytosol] + 2.5e-05 [2Fe-2S] iron-sulfur cluster [cytosol] + 0.000248 [4Fe-4S] iron-sulfur cluster [cytosol] + 0.000223 5-Methyltetrahydrofolate [cytosol] + 0.000279 Acetyl-CoA [cytosol] + 0.000223 Adenosylcobalamin [cytosol] + 0.499149 L-Alanine [cytosol] + 0.000223 S-Adenosyl-L-methionine [cytosol] + 0.28742 L-Arginine [cytosol] + 0.234232 L-Asparagine [cytosol] + 0.234232 L-Aspartate [cytosol] + 54.12 ATP [cytosol] + 0.000116 bis-molybdopterin guanine dinucleotide [cytosol] + 2e-06 Biotin [cytosol] + 0.004952 Calcium [cytosol] + 0.000223 chorismate [cytosol] + 0.004952 Chloride [cytosol] + 0.002944 cardiolipin (tetrahexadecanoyl, n-C16:0) [periplasm] + 0.00229 cardiolipin (tetrahexadec-9-enoyl, n-C16:1) [periplasm] + 0.00118 cardiolipin (tetraoctadec-11-enoyl, n-C18:1) [periplasm] + 0.000168 Coenzyme A [cytosol] + 2.4e-05 Co2+ [cytosol] + 0.008151 core oligosaccharide lipid A [extracellular space] + 0.129799 CTP [cytosol] + 0.000674 Cu2+ [cytosol] + 0.088988 L-Cysteine [cytosol] + 0.024805 dATP [cytosol] + 0.025612 dCTP [cytosol] + 0.025612 dGTP [cytosol] + 0.024805 dTTP [cytosol] + 0.000223 Enterochelin [cytosol] + 0.000223 Flavin adenine dinucleotide oxidized [cytosol] + 0.006388 Fe2+ [cytosol] + 0.007428 Fe3+ [cytosol] + 0.255712 L-Glutamine [cytosol] + 0.255712 L-Glutamate [cytosol] + 0.595297 Glycine [cytosol] + 0.154187 Glycogen [cytosol] + 0.000223 Reduced glutathione [cytosol] + 0.209121 GTP [cytosol] + 48.7529 H2O [cytosol] + 0.000223 Heme O [cytosol] + 0.092056 L-Histidine [cytosol] + 0.282306 L-Isoleucine [cytosol] + 0.18569 potassium [cytosol] + 0.437778 L-Leucine [cytosol] + 3e-06 lipoate (protein bound) [cytosol] + 0.333448 L-Lysine [cytosol] + 3.1e-05 Malonyl-CoA [cytosol] + 0.149336 L-Methionine [cytosol] + 0.008253 magnesium [cytosol] + 0.000223 5,10-Methylenetetrahydrofolate [cytosol] + 0.000658 Mn2+ [cytosol] + 7e-06 Molybdate [cytosol] + 7e-06 molybdopterin cytosine dinucleotide [cytosol] + 7e-06 molybdopterin guanine dinucleotide [cytosol] + 0.000223 Menaquinol 8 [cytosol] + 0.001345 two linked disacharide tripeptide murein units (uncrosslinked, middle of chain) [periplasm] + 0.000605 two disacharide linked murein units, tripeptide crosslinked tetrapeptide (A2pm->D-ala) (middle of chain) [periplasm] + 0.005381 two linked disacharide tetrapeptide murein units (uncrosslinked, middle of chain) [periplasm] + 0.005448 two disacharide linked murein units, tetrapeptide corsslinked tetrapeptide (A2pm->D-ala) (middle of chain) [periplasm] + 0.000673 three disacharide linked murein units (tetrapeptide crosslinked tetrapeptide (A2pm->D-ala) & tetrapeptide corsslinked tetrapeptide (A2pm->D-ala)) (middle of chain) [periplasm] + 0.001787 Nicotinamide adenine dinucleotide [cytosol] + 4.5e-05 Nicotinamide adenine dinucleotide - reduced [cytosol] + 0.000112 Nicotinamide adenine dinucleotide phosphate [cytosol] + 0.000335 Nicotinamide adenine dinucleotide phosphate - reduced [cytosol] + 0.012379 Ammonium [cytosol] + 0.000307 nickel [cytosol] + 0.012366 phosphatidylethanolamine (dihexadecanoyl, n-C16:0) [cytosol] + 0.031798 phosphatidylethanolamine (dihexadecanoyl, n-C16:0) [periplasm] + 0.009618 phosphatidylethanolamine (dihexadec-9enoyl, n-C16:1) [cytosol] + 0.024732 phosphatidylethanolamine (dihexadec-9enoyl, n-C16:1) [periplasm] + 0.004957 phosphatidylethanolamine (dioctadec-11-enoyl, n-C18:1) [cytosol] + 0.012747 phosphatidylethanolamine (dioctadec-11-enoyl, n-C18:1) [periplasm] + 0.005707 Phosphatidylglycerol (dihexadecanoyl, n-C16:0) [cytosol] + 0.004892 Phosphatidylglycerol (dihexadecanoyl, n-C16:0) [periplasm] + 0.004439 Phosphatidylglycerol (dihexadec-9-enoyl, n-C16:1) [cytosol] + 0.003805 Phosphatidylglycerol (dihexadec-9-enoyl, n-C16:1) [periplasm] + 0.002288 Phosphatidylglycerol (dioctadec-11-enoyl, n-C18:1) [cytosol] + 0.001961 Phosphatidylglycerol (dioctadec-11-enoyl, n-C18:1) [periplasm] + 0.180021 L-Phenylalanine [cytosol] + 0.000223 Protoheme [cytosol] + 0.214798 L-Proline [cytosol] + 0.03327 Putrescine [cytosol] + 0.000223 Pyridoxal 5'-phosphate [cytosol] + 0.000223 Ubiquinol-8 [cytosol] + 0.000223 Riboflavin [cytosol] + 0.209684 L-Serine [cytosol] + 0.000223 Siroheme [cytosol] + 0.004126 Sulfate [cytosol] + 0.006744 Spermidine [cytosol] + 9.8e-05 Succinyl-CoA [cytosol] + 0.000223 5,6,7,8-Tetrahydrofolate [cytosol] + 0.000223 Thiamine diphosphate [cytosol] + 0.246506 L-Threonine [cytosol] + 0.055234 L-Tryptophan [cytosol] + 0.133993 L-Tyrosine [cytosol] + 5.5e-05 Undecaprenyl diphosphate [cytosol] + 0.140101 UTP [cytosol] + 0.411184 L-Valine [cytosol] + 0.000324 Zinc [cytosol] => 53.95 ADP [cytosol] + 53.95 H+ [cytosol] + 53.9459 Phosphate [cytosol] + 0.749831 Diphosphate [cytosol]

Biomass reaction E. coli biomass objective function (iJO1366) - core - with 53.95 GAM estimate: 0.000223 10-Formyltetrahydrofolate [cytosol] + 2.6e-05 [2Fe-2S] iron-sulfur cluster [cytosol] + 0.000223 2-Octaprenyl-6-hydroxyphenol [cytosol] + 0.00026 [4Fe-4S] iron-sulfur cluster [cytosol] + 0.513689 L-Alanine [cytosol] + 0.000223 S-Adenosyl-L-methionine [cytosol] + 0.295792 L-Arginine [cytosol] + 0.241055 L-Asparagine [cytosol] + 0.241055 L-Aspartate [cytosol] + 54.1248 ATP [cytosol] + 0.000122 bis-molybdopterin guanine dinucleotide [cytosol] + 2e-06 Biotin [cytosol] + 0.005205 Calcium [cytosol] + 0.005205 Chloride [cytosol] + 0.000576 Coenzyme A [cytosol] + 2.5e-05 Co2+ [cytosol] + 0.133508 CTP [cytosol] + 0.000709 Cu2+ [cytosol] + 0.09158 L-Cysteine [cytosol] + 0.026166 dATP [cytosol] + 0.027017 dCTP [cytosol] + 0.027017 dGTP [cytosol] + 0.026166 dTTP [cytosol] + 0.000223 Flavin adenine dinucleotide oxidized [cytosol] + 0.006715 Fe2+ [cytosol] + 0.007808 Fe3+ [cytosol] + 0.26316 L-Glutamine [cytosol] + 0.26316 L-Glutamate [cytosol] + 0.612638 Glycine [cytosol] + 0.215096 GTP [cytosol] + 48.6015 H2O [cytosol] + 0.094738 L-Histidine [cytosol] + 0.290529 L-Isoleucine [cytosol] + 0.195193 potassium [cytosol] + 0.019456 KDO(2)-lipid IV(A) [extracellular space] + 0.450531 L-Leucine [cytosol] + 0.343161 L-Lysine [cytosol] + 0.153686 L-Methionine [cytosol] + 0.008675 magnesium [cytosol] + 0.000223 5,10-Methylenetetrahydrofolate [cytosol] + 0.000691 Mn2+ [cytosol] + 7e-06 Molybdate [cytosol] + 0.013894 two disacharide linked murein units, pentapeptide crosslinked tetrapeptide (A2pm->D-ala) (middle of chain) [periplasm] + 0.001831 Nicotinamide adenine dinucleotide [cytosol] + 0.000447 Nicotinamide adenine dinucleotide phosphate [cytosol] + 0.013013 Ammonium [cytosol] + 0.000323 nickel [cytosol] + 0.017868 phosphatidylethanolamine (dihexadecanoyl, n-C16:0) [cytosol] + 0.045946 phosphatidylethanolamine (dihexadecanoyl, n-C16:0) [periplasm] + 0.054154 phosphatidylethanolamine (dihexadec-9enoyl, n-C16:1) [cytosol] + 0.02106 phosphatidylethanolamine (dihexadec-9enoyl, n-C16:1) [periplasm] + 0.185265 L-Phenylalanine [cytosol] + 0.000223 Protoheme [cytosol] + 0.221055 L-Proline [cytosol] + 0.000223 Pyridoxal 5'-phosphate [cytosol] + 0.000223 Riboflavin [cytosol] + 0.215792 L-Serine [cytosol] + 0.000223 Siroheme [cytosol] + 0.004338 Sulfate [cytosol] + 0.000223 5,6,7,8-Tetrahydrofolate [cytosol] + 0.000223 Thiamine diphosphate [cytosol] + 0.253687 L-Threonine [cytosol] + 0.056843 L-Tryptophan [cytosol] + 0.137896 L-Tyrosine [cytosol] + 5.5e-05 Undecaprenyl diphosphate [cytosol] + 0.144104 UTP [cytosol] + 0.423162 L-Valine [cytosol] + 0.000341 Zinc [cytosol] => 53.95 ADP [cytosol] + 53.95 H+ [cytosol] + 53.9457 Phosphate [cytosol] + 0.773903 Diphosphate [cytosol]